Lactobacillus paracasei COM0101 (Tjmoutinho/Lactobacillus): Pentose and glucuronate interconversions
Organism: Lacticaseibacillus paracasei COM0101
11 reactions and 15 genes.
The model file names no subsystems; reactions are grouped by the subsystem or pathway that their identifiers have in BiGG, VMH, KEGG or MetaCyc, so a group may be only a fragment of its pathway.

reaction | equation | compartment | EC | gene rule | PMID
L-ribulose-5-phosphate 4-epimerase | L-ribulose-5-phosphate <=> D-Xylulose5-phosphate | cytosol | 5.1.3.4 | 1226299_._3_._peg_._1263 | -
ATP:D-xylulose 5-phosphotransferase | ATP + D-Lyxulose <=> ADP + H+ + D-Xylulose5-phosphate | cytosol | 2.7.1.17 | 1226299_._3_._peg_._2785 or 1226299_._3_._peg_._803 | -
ATP:D-ribulose 5-phosphotransferase | ATP + D-Ribulose <=> ADP + H+ + D-Ribulose5-phosphate | cytosol | 2.7.1.16, 2.7.1.47 | 1226299_._3_._peg_._409 | -
D-xylose aldose-ketose-isomerase | Xylose <=> D-Lyxulose | cytosol | 5.3.1.5 | 1226299_._3_._peg_._1521 | -
UTP:alpha-D-glucose-1-phosphate uridylyltransferase | UTP + Glucose-1-phosphate <=> PPi + UDP-glucose | cytosol | 2.7.7.9 | 1226299_._3_._peg_._433 | -
rxn05122 | H2O + Digalacturonate <=> 2 D-Galacturonate | cytosol | 3.2.1.67 | 1226299_._3_._peg_._227 | -
2-Dehydro-3-deoxy-D-gluconate:NAD+ 5-oxidoreductase | NAD + 2-keto-3-deoxygluconate <=> NADH + H+ + 2,5-Diketo-3-deoxy-D-gluconate | cytosol | 1.1.1.125, 1.1.1.127 | 1226299_._3_._peg_._1855 or 1226299_._3_._peg_._1855 | -
L-ribulose-5-phosphate 3-epimerase | L-ribulose-5-phosphate <=> L-Xylulose 5-phosphate | cytosol | 5.-.-.-, 5.1.3.1, 5.1.3.22 | 1226299_._3_._peg_._1014 or 1226299_._3_._peg_._1976 | -
L-Arabitol:NADP+ 1-oxidoreductase | NADP + L-Lyxitol <=> NADPH + H+ + L-Arabinose | cytosol | 1.1.1.21 | 1226299_._3_._peg_._523 | -
L-Arabinose aldose-ketose-isomerase | L-Arabinose <=> L-Ribulose | cytosol | 5.3.1.4 | 1226299_._3_._peg_._1560 or 1226299_._3_._peg_._2068 | -
L-xylulose 1-phosphate glycolaldehyde-lyase (glycerone-phosphate-forming) | L-Xylulose 1-phosphate <=> Glycerone-phosphate + Glycolaldehyde | cytosol | 4.1.2.19 | 1226299_._3_._peg_._1618 or 1226299_._3_._peg_._813 | -